One subsystem of SRR9220455.asm1 (Gibbons-Lab/2021_microbiome_course_data), a genome-scale metabolic model of an organism or community that the file does not name: 282 reactions and 11 genes (part 2 of 2).
The model file names no subsystems; reactions are grouped by the subsystem or pathway that their identifiers have in BiGG, VMH, KEGG or MetaCyc, so a group may be only a fragment of its pathway.

- Glycine betaine [extracellular space] <=> Glycine betaine [periplasm]. Glycine betaine transport via diffusion (extracellular to periplasm), encoded by k141_123_16 or k141_124_62 or k141_17_37 or k141_98_70. Rhea 28943, 28944; MetaNetX MNXR100317.
- Glycerol 2-phosphate [extracellular space] <=> Glycerol 2-phosphate [periplasm]. Glycerol-2-phosphate transport via diffusion (extracellular to periplasm), encoded by k141_123_16 or k141_124_62 or k141_17_37 or k141_98_70. MetaNetX MNXR100319.
- Glycerol 3-phosphate [extracellular space] <=> Glycerol 3-phosphate [periplasm]. Glycerol-3-phosphate transport via diffusion (extracellular to periplasm), encoded by k141_123_16 or k141_124_62 or k141_17_37 or k141_98_70. Rhea 34967, 34968; MetaNetX MNXR100308.
- (R)-Glycerate [extracellular space] <=> (R)-Glycerate [periplasm]. D-glycerate transport via diffusion (extracellular to periplasm), encoded by k141_123_16 or k141_124_62 or k141_17_37 or k141_98_70. MetaNetX MNXR100323.
- Glycolate [extracellular space] <=> Glycolate [periplasm]. Glycolate transport via diffusion (extracellular to periplasm), encoded by k141_123_16 or k141_124_62 or k141_17_37 or k141_98_70. Rhea 29447, 29448; MetaNetX MNXR100333.
- Glycerol [extracellular space] <=> Glycerol [periplasm]. Glycerol transport via diffusion (extracellular to periplasm), encoded by k141_123_16 or k141_124_62 or k141_17_37 or k141_98_70. Rhea 29675, 29676; MetaNetX MNXR100343.
- Glycine [extracellular space] <=> Glycine [periplasm]. Glycine transport via diffusion (extracellular to periplasm), encoded by k141_123_16 or k141_124_62 or k141_17_37 or k141_98_70. MetaNetX MNXR100371.
- GMP [extracellular space] <=> GMP [periplasm]. GMP transport via diffusion (extracellular to periplasm), encoded by k141_123_16 or k141_124_62 or k141_17_37 or k141_98_70. MetaNetX MNXR100386.
- Guanosine [extracellular space] <=> Guanosine [periplasm]. Guanosine transport via diffusion (extracellular to periplasm), encoded by k141_123_16 or k141_124_62 or k141_17_37 or k141_98_70. MetaNetX MNXR100433.
- Reduced glutathione [extracellular space] <=> Reduced glutathione [periplasm]. Glutathione transport via diffusion (extracellular to periplasm), encoded by k141_123_16 or k141_124_62 or k141_17_37 or k141_98_70. MetaNetX MNXR100449.
- GTP [extracellular space] <=> GTP [periplasm]. GTP transport via diffusion (extracellular to periplasm), encoded by k141_123_16 or k141_124_62 or k141_17_37 or k141_98_70. MetaNetX MNXR100462.
- Hydrogen peroxide [extracellular space] <=> Hydrogen peroxide [periplasm]. Hydrogen peroxide transport via diffusion (external), encoded by k141_123_16 or k141_124_62 or k141_17_37 or k141_98_70 (can also be spontaneous). MetaNetX MNXR98640.
- H2O [extracellular space] <=> H2O [periplasm]. H2O transport via diffusion (extracellular to periplasm), encoded by k141_123_16 or k141_124_62 or k141_17_37 or k141_20_58 or k141_36_5 or k141_98_70 (can also be spontaneous). Rhea 29667, 29668; MetaNetX MNXR98641.
- Hydrogen sulfide [extracellular space] <=> Hydrogen sulfide [periplasm]. H2s transport via diffusion (extracellular to periplasm), encoded by k141_123_16 or k141_124_62 or k141_17_37 or k141_98_70. MetaNetX MNXR100494.
- Hydrogen [extracellular space] <=> Hydrogen [periplasm]. Hydrogen transport via diffusion (extracellular to periplasm), encoded by k141_123_16 or k141_124_62 or k141_17_37 or k141_98_70 or (k141_102_33 and k141_20_43). MetaNetX MNXR100495.
- 3-hydroxycinnamic acid [extracellular space] <=> 3-hydroxycinnamic acid [periplasm]. 3-hydroxycinnamic acid transport via diffusion (extracellular to periplasm), encoded by k141_123_16 or k141_124_62 or k141_17_37 or k141_98_70. MetaNetX MNXR100571.
- Mercury charged 2 [extracellular space] <=> Mercury charged 2 [periplasm]. Mercury (Hg+2) transport via diffusion (extracellular to periplasm), encoded by k141_123_16 or k141_124_62 or k141_17_37 or k141_98_70. Rhea 32815, 32816; MetaNetX MNXR100625.
- L-Histidine [extracellular space] <=> L-Histidine [periplasm]. L-histidine transport via diffusion (extracellular to periplasm), encoded by k141_123_16 or k141_124_62 or k141_17_37 or k141_98_70. MetaNetX MNXR100649.
- L-Homoserine [extracellular space] <=> L-Homoserine [periplasm]. L-homoserine transport via diffusion (extracellular to periplasm), encoded by k141_123_16 or k141_124_62 or k141_17_37 or k141_98_70. MetaNetX MNXR100678.
- 3-(3-hydroxy-phenyl)propionate [extracellular space] <=> 3-(3-hydroxy-phenyl)propionate [periplasm]. 3-(3-hydroxyphenyl)propionate transport via diffusion (extracellular to periplasm), encoded by k141_123_16 or k141_124_62 or k141_17_37 or k141_98_70. MetaNetX MNXR100697.
- Hexanoate (n-C6:0) [extracellular space] <=> Hexanoate (n-C6:0) [periplasm]. Hexanoate transport via diffusion (extracellular to periplasm), encoded by k141_123_16 or k141_124_62 or k141_17_37 or k141_98_70. MetaNetX MNXR100750.
- Hypoxanthine [extracellular space] <=> Hypoxanthine [periplasm]. Hypoxanthine transport via diffusion (extracellular to periplasm), encoded by k141_123_16 or k141_124_62 or k141_17_37 or k141_98_70. MetaNetX MNXR100749.
- H+ [extracellular space] <=> H+ [periplasm]. Proton transport via diffusion (extracellular to periplasm), encoded by k141_123_16 or k141_124_62 or k141_17_37 or k141_98_70. Rhea 34979, 34980; MetaNetX MNXR100765.
- Isocitrate [extracellular space] <=> Isocitrate [periplasm]. Citrate transport via diffusion extracellular to periplasm, encoded by k141_123_16 or k141_124_62 or k141_17_37 or k141_98_70. MetaNetX MNXR100788.
- L-Idonate [extracellular space] <=> L-Idonate [periplasm]. L-idonate transport via diffusion (extracellular to periplasm), encoded by k141_123_16 or k141_124_62 or k141_17_37 or k141_98_70. MetaNetX MNXR100804.
- L-Isoleucine [extracellular space] <=> L-Isoleucine [periplasm]. L-isoleucine transport via diffusion (extracellular to periplasm), encoded by k141_123_16 or k141_124_62 or k141_17_37 or k141_98_70. MetaNetX MNXR100824.
- IMP [extracellular space] <=> IMP [periplasm]. IMP transport via diffusion (extracellular to periplasm), encoded by k141_123_16 or k141_124_62 or k141_17_37 or k141_98_70. MetaNetX MNXR100831.
- Indole [extracellular space] <=> Indole [periplasm]. Indole transport via diffusion (extracellular to periplasm), encoded by k141_123_16 or k141_124_62 or k141_17_37 or k141_98_70. MetaNetX MNXR100836.
- Myo-Inositol [extracellular space] <=> Myo-Inositol [periplasm]. Inositol transport via diffusion (extracellular to periplasm), encoded by k141_123_16 or k141_124_62 or k141_17_37 or k141_98_70. Rhea 32867, 32868; MetaNetX MNXR100848.
- Isethionic acid [extracellular space] <=> Isethionic acid [periplasm]. Isethionate transport via diffusion (extracellular to periplasm), encoded by k141_123_16 or k141_124_62 or k141_17_37 or k141_98_70. MetaNetX MNXR100881.
- Potassium [extracellular space] <=> Potassium [periplasm]. Potassium transport via diffusion (extracellular to periplasm), encoded by k141_123_16 or k141_124_62 or k141_17_37 or k141_98_70. Rhea 29463, 29464; MetaNetX MNXR100950.
- L-alanine-D-glutamate [extracellular space] <=> L-alanine-D-glutamate [periplasm]. L-alanyl-D-glutamate transport via diffusion (extracellular to periplasm), encoded by k141_123_16 or k141_124_62 or k141_17_37 or k141_98_70. Rhea 35127, 35128; MetaNetX MNXR101003.
- L-alanine-L-glutamate [extracellular space] <=> L-alanine-L-glutamate [periplasm]. L-alanyl-L-glutamate transport via diffusion (extracellular to periplasm), encoded by k141_123_16 or k141_124_62 or k141_17_37 or k141_98_70. Rhea 35135, 35136; MetaNetX MNXR101005.
- Lactose [extracellular space] <=> Lactose [periplasm]. Lactose transport via diffusion (extracellular to periplasm), encoded by k141_123_16 or k141_124_62 or k141_17_37 or k141_98_70. MetaNetX MNXR101027.
- L-Leucine [extracellular space] <=> L-Leucine [periplasm]. L-leucine transport via diffusion (extracellular to periplasm), encoded by k141_123_16 or k141_124_62 or k141_17_37 or k141_98_70. MetaNetX MNXR101057.
- Lipoate [extracellular space] <=> Lipoate [periplasm]. Lipoate transport via diffusion (extracellular to periplasm), encoded by k141_123_16 or k141_124_62 or k141_17_37 or k141_98_70. Rhea 29755, 29756; MetaNetX MNXR101092.
- L-Lysine [extracellular space] <=> L-Lysine [periplasm]. L-lysine transport via diffusion (extracellular to periplasm), encoded by k141_123_16 or k141_124_62 or k141_17_37 or k141_98_70. MetaNetX MNXR101269.
- L-Lyxose [extracellular space] <=> L-Lyxose [periplasm]. L-Lyxose transport via diffusion (extracellular to periplasm), encoded by k141_123_16 or k141_124_62 or k141_17_37 or k141_98_70. MetaNetX MNXR101272.
- L-Lactate [extracellular space] <=> L-Lactate [periplasm]. L-lactate transport via diffusion (extracellular to periplasm), encoded by k141_123_16 or k141_124_62 or k141_17_37 or k141_98_70. Rhea 34987, 34988; MetaNetX MNXR100999.
- D-Malate [extracellular space] <=> D-Malate [periplasm]. D-Malate transport via diffusion (extracellular to periplasm), encoded by k141_123_16 or k141_124_62 or k141_17_37 or k141_98_70. MetaNetX MNXR101341.
- L-Malate [extracellular space] <=> L-Malate [periplasm]. Malate transport via diffusion (extracellular to periplasm), encoded by k141_123_16 or k141_124_62 or k141_17_37 or k141_98_70. MetaNetX MNXR101367.
- D-Mannose 6-phosphate [extracellular space] <=> D-Mannose 6-phosphate [periplasm]. Mannose 6-phosphate transport via diffusion (extracellular to periplasm), encoded by k141_123_16 or k141_124_62 or k141_17_37 or k141_98_70. MetaNetX MNXR101385.
- 2(alpha-D-Mannosyl)-D-glycerate [extracellular space] <=> 2(alpha-D-Mannosyl)-D-glycerate [periplasm]. 2-O-alpha-mannosyl-D-glycerate transport via diffusion (extracellular to periplasm), encoded by k141_123_16 or k141_124_62 or k141_17_37 or k141_98_70. MetaNetX MNXR101395.
- D-Mannose [extracellular space] <=> D-Mannose [periplasm]. D-mannose transport via diffusion (extracellular to periplasm), encoded by k141_123_16 or k141_124_62 or k141_17_37 or k141_98_70. MetaNetX MNXR101402.
- Melibiose [extracellular space] <=> Melibiose [periplasm]. Melibiose transport via diffusion (extracellular to periplasm), encoded by k141_123_16 or k141_124_62 or k141_17_37 or k141_98_70. MetaNetX MNXR138589.
- Methanol [extracellular space] <=> Methanol [periplasm]. Methanol transport via diffusion (extracellular to periplasm), encoded by k141_123_16 or k141_124_62 or k141_17_37 or k141_98_70 (can also be spontaneous). Rhea 34871, 34872; MetaNetX MNXR101464.
- D-Methionine [extracellular space] <=> D-Methionine [periplasm]. D-methionine transport via diffusion (extracellular to periplasm), encoded by k141_123_16 or k141_124_62 or k141_17_37 or k141_98_70. Rhea 34911, 34912; MetaNetX MNXR101473.
- L-Methionine Sulfoxide [extracellular space] <=> L-Methionine Sulfoxide [periplasm]. L-methionine S-oxide diffusion (extracellular), encoded by k141_123_16 or k141_124_62 or k141_17_37 or k141_98_70. MetaNetX MNXR101483.
- L-methionine-R-sulfoxide [extracellular space] <=> L-methionine-R-sulfoxide [periplasm]. L-methionine R-oxide diffusion (extracellular), encoded by k141_123_16 or k141_124_62 or k141_17_37 or k141_98_70. MetaNetX MNXR138593.
- L-Methionine [extracellular space] <=> L-Methionine [periplasm]. L-methionine transport via diffusion (extracellular to periplasm), encoded by k141_123_16 or k141_124_62 or k141_17_37 or k141_98_70. MetaNetX MNXR101493.
- Magnesium [extracellular space] <=> Magnesium [periplasm]. Magnesium (Mg+2) transport via diffusion (extracellular to periplasm), encoded by k141_123_16 or k141_124_62 or k141_17_37 or k141_98_70. Rhea 29827, 29828; MetaNetX MNXR101507.
- S-Methyl-L-methionine [extracellular space] <=> S-Methyl-L-methionine [periplasm]. S-methyl-L-methionine transport via diffusion (extracellular to periplasm), encoded by k141_123_16 or k141_124_62 or k141_17_37 or k141_98_70. MetaNetX MNXR101659.
- D-Mannitol [extracellular space] <=> D-Mannitol [periplasm]. Mannitol transport via diffusion (extracellular to periplasm), encoded by k141_123_16 or k141_124_62 or k141_17_37 or k141_98_70. MetaNetX MNXR101678.
- Manganese [extracellular space] <=> Manganese [periplasm]. Manganese (Mn+2) transport via diffusion (extracellular to periplasm), encoded by k141_123_16 or k141_124_62 or k141_17_37 or k141_98_70. Rhea 28699, 28700; MetaNetX MNXR101670.
- Molybdate [extracellular space] <=> Molybdate [periplasm]. Molybdate transport via diffusion (extracellular to periplasm), encoded by k141_123_16 or k141_124_62 or k141_17_37 or k141_98_70. Rhea 34907, 34908; MetaNetX MNXR101690.
- Methanesulfonate [extracellular space] <=> Methanesulfonate [periplasm]. Methanesulfonate transport via diffusion (extracellular to periplasm), encoded by k141_123_16 or k141_124_62 or k141_17_37 or k141_98_70. MetaNetX MNXR101742.
- Nitrous oxide [extracellular space] <=> Nitrous oxide [periplasm]. Nitrious oxide transport via diffusion (extracellular to periplasm), encoded by k141_123_16 or k141_124_62 or k141_17_37 or k141_98_70. MetaNetX MNXR101797.
- Nicotinate [extracellular space] <=> Nicotinate [periplasm]. Nicotinic acid transport via diffusion (extracellular to periplasm), encoded by k141_123_16 or k141_124_62 or k141_17_37 or k141_98_70. MetaNetX MNXR101808.
- Sodium [extracellular space] <=> Sodium [periplasm]. Sodium transport via diffusion (extracellular to periplasm), encoded by k141_123_16 or k141_124_62 or k141_17_37 or k141_98_70. Rhea 34963, 34964; MetaNetX MNXR101804.
- Ammonium [extracellular space] <=> Ammonium [periplasm]. Ammonia transport via diffusion (extracellular to periplasm), encoded by k141_123_16 or k141_124_62 or k141_17_37 or k141_98_70 (can also be spontaneous). Rhea 28747, 28748; MetaNetX MNXR101950.
- Nickel [extracellular space] <=> Nickel [periplasm]. Nickel transport via diffusion (extracellular to periplasm), encoded by k141_123_16 or k141_124_62 or k141_17_37 or k141_98_70. Rhea 29831, 29832; MetaNetX MNXR101958.
- NMN [extracellular space] <=> NMN [periplasm]. NMN transport via diffusion (extracellular to periplasm), encoded by k141_123_16 or k141_124_62 or k141_17_37 or k141_98_70. Rhea 28482, 28483; MetaNetX MNXR101972.
- Nitrite [extracellular space] <=> Nitrite [periplasm]. Nitrite transport via diffusion (extracellular to periplasm), encoded by k141_123_16 or k141_124_62 or k141_17_37 or k141_98_70. Rhea 28983, 28984; MetaNetX MNXR101912.
- Nitrate [extracellular space] <=> Nitrate [periplasm]. Nitrate transport via diffusion (extracellular to periplasm), encoded by k141_123_16 or k141_124_62 or k141_17_37 or k141_98_70. Rhea 34923, 34924; MetaNetX MNXR101992.
- Nitric oxide [extracellular space] <=> Nitric oxide [periplasm]. Nitric oxide transport via diffusion (extracellular to periplasm), encoded by k141_123_16 or k141_124_62 or k141_17_37 or k141_98_70. MetaNetX MNXR101998.
- Superoxide anion [extracellular space] <=> Superoxide anion [periplasm]. Superoxide anion transport via diffusion (extracellular to periplasm), encoded by k141_123_16 or k141_124_62 or k141_17_37 or k141_98_70. MetaNetX MNXR102089.
- O2 [extracellular space] <=> O2 [periplasm]. Oxygen transport via diffusion (extracellular to periplasm), encoded by k141_123_16 or k141_124_62 or k141_17_37 or k141_98_70 (can also be spontaneous). MetaNetX MNXR102090.
- Oxaloacetate [extracellular space] <=> Oxaloacetate [periplasm]. Oxaloacetate transport via diffusion extracellular to periplasm (EC 5.3.2.2), encoded by k141_123_16 or k141_124_62 or k141_17_37 or k141_98_70. MetaNetX MNXR102100.
- Octanoate (n-C8:0) [extracellular space] <=> Octanoate (n-C8:0) [periplasm]. Octanoate transport via diffusion (extracellular to periplasm), encoded by k141_123_16 or k141_124_62 or k141_17_37 or k141_98_70. Rhea 29759, 29760; MetaNetX MNXR99126.
- Ornithine [extracellular space] <=> Ornithine [periplasm]. Ornithine transport via diffusion (extracellular to periplasm), encoded by k141_123_16 or k141_124_62 or k141_17_37 or k141_98_70. MetaNetX MNXR102223.
- Orotate [extracellular space] <=> Orotate [periplasm]. Orotate transport via diffusion (extracellular to periplasm), encoded by k141_123_16 or k141_124_62 or k141_17_37 or k141_98_70. MetaNetX MNXR102230.
- Phenylacetaldehyde [extracellular space] <=> Phenylacetaldehyde [periplasm]. Phenethylacetaldehyde transport via diffusion (extracellular to periplasm), encoded by k141_123_16 or k141_124_62 or k141_17_37 or k141_98_70. MetaNetX MNXR102312.
- Phenethylamine [extracellular space] <=> Phenethylamine [periplasm]. Phenethylamine transport via diffusion (extracellular to periplasm), encoded by k141_123_16 or k141_124_62 or k141_17_37 or k141_98_70. Rhea 29743, 29744; MetaNetX MNXR102462.
- Phosphoenolpyruvate [extracellular space] <=> Phosphoenolpyruvate [periplasm]. Phosphoenolpyruvate transport via diffusion extracellular to periplasm, encoded by k141_123_16 or k141_124_62 or k141_17_37 or k141_98_70. MetaNetX MNXR102494.
- L-Phenylalanine [extracellular space] <=> L-Phenylalanine [periplasm]. L-phenylalanine transport via diffusion (extracellular to periplasm), encoded by k141_123_16 or k141_124_62 or k141_17_37 or k141_98_70. Rhea 27950, 27951; MetaNetX MNXR102637.
- Phosphate [extracellular space] <=> Phosphate [periplasm]. Phosphate transport via diffusion (extracellular to periplasm), encoded by k141_123_16 or k141_124_62 or k141_17_37 or k141_98_70. Rhea 32823, 32824; MetaNetX MNXR102871.
- (R)-Pantothenate [extracellular space] <=> (R)-Pantothenate [periplasm]. Pantothenate transport via diffusion (extracellular to periplasm), encoded by k141_123_16 or k141_124_62 or k141_17_37 or k141_98_70. Rhea 34975, 34976; MetaNetX MNXR103051.
- Propanal [extracellular space] <=> Propanal [periplasm]. Propanal transport via diffusion (extracellular to periplasm), encoded by k141_123_16 or k141_124_62 or k141_17_37 or k141_98_70. MetaNetX MNXR103071.
- Propionate (n-C3:0) [extracellular space] <=> Propionate (n-C3:0) [periplasm]. Propionate transport via diffusion, encoded by k141_123_16 or k141_124_62 or k141_17_37 or k141_98_70. MetaNetX MNXR103094.
- Phenylpropanoate [extracellular space] <=> Phenylpropanoate [periplasm]. 3-phenylpropionate transport via diffusion (extracellular to periplasm), encoded by k141_123_16 or k141_124_62 or k141_17_37 or k141_98_70. Rhea 29747, 29748; MetaNetX MNXR103136.
- Phosphonate [extracellular space] <=> Phosphonate [periplasm]. Phosphonate transport via diffusion (extracellular to periplasm), encoded by k141_123_16 or k141_124_62 or k141_17_37 or k141_98_70. MetaNetX MNXR103151.
- L-Prolinylglycine [extracellular space] <=> L-Prolinylglycine [periplasm]. L-Prolinylglycine transport via diffusion (extracellular to periplasm), encoded by k141_123_16 or k141_124_62 or k141_17_37 or k141_98_70. MetaNetX MNXR103191.
- L-Proline [extracellular space] <=> L-Proline [periplasm]. L-proline transport via diffusion (extracellular to periplasm), encoded by k141_123_16 or k141_124_62 or k141_17_37 or k141_98_70. MetaNetX MNXR103213.
- O-Phospho-L-serine [extracellular space] <=> O-Phospho-L-serine [periplasm]. Phospho-L-serine transport via diffusion (extracellular to periplasm), encoded by k141_123_16 or k141_124_62 or k141_17_37 or k141_98_70. MetaNetX MNXR103246.
- Pseudouridine [extracellular space] <=> Pseudouridine [periplasm]. Pseudouridine transport via diffusion (extracellular to periplasm), encoded by k141_123_16 or k141_124_62 or k141_17_37 or k141_98_70.
- Putrescine [extracellular space] <=> Putrescine [periplasm]. Putrescine transport via diffusion (extracellular to periplasm), encoded by k141_123_16 or k141_124_62 or k141_17_37 or k141_98_70. MetaNetX MNXR103339.
- Pyridoxamine [extracellular space] <=> Pyridoxamine [periplasm]. Pyridoxamine transport via diffusion (extracellular), encoded by k141_123_16 or k141_124_62 or k141_17_37 or k141_98_70. Rhea 28466, 28467; MetaNetX MNXR103358.
- Pyridoxine [extracellular space] <=> Pyridoxine [periplasm]. Pyridoxine transport via diffusion (extracellular), encoded by k141_123_16 or k141_124_62 or k141_17_37 or k141_98_70. Rhea 28470, 28471; MetaNetX MNXR103364.
- Pyridoxal [extracellular space] <=> Pyridoxal [periplasm]. Pyridoxal transport via diffusion (extracellular), encoded by k141_123_16 or k141_124_62 or k141_17_37 or k141_98_70. Rhea 28462, 28463; MetaNetX MNXR103370.
- Pyruvate [extracellular space] <=> Pyruvate [periplasm]. Pyruvate transport via diffusion (extracellular to periplasm), encoded by k141_123_16 or k141_124_62 or k141_17_37 or k141_98_70. MetaNetX MNXR103384.
- Quinate [extracellular space] <=> Quinate [periplasm]. Quinate transport via diffusion (extracellular to periplasm), encoded by k141_123_16 or k141_124_62 or k141_17_37 or k141_98_70. Rhea 35195, 35196; MetaNetX MNXR103397.
- Alpha-D-Ribose 5-phosphate [extracellular space] <=> Alpha-D-Ribose 5-phosphate [periplasm]. Ribose 5-phosphate transport via diffusion (extracellular to periplasm), encoded by k141_123_16 or k141_124_62 or k141_17_37 or k141_98_70. MetaNetX MNXR103411.
- Raffinose [extracellular space] <=> Raffinose [periplasm]. Raffinose transport transport via diffusion extracellular to periplasm, encoded by k141_123_16 or k141_124_62 or k141_17_37 or k141_98_70. MetaNetX MNXR103418.
- D-Ribose [extracellular space] <=> D-Ribose [periplasm]. Ribose transport via diffusion (extracellular to periplasm), encoded by k141_123_16 or k141_124_62 or k141_17_37 or k141_98_70. MetaNetX MNXR104036.
- L-Rhamnose [extracellular space] <=> L-Rhamnose [periplasm]. L-rhamnose transport via diffusion (extracellular to periplasm), encoded by k141_123_16 or k141_124_62 or k141_17_37 or k141_98_70. Rhea 34995, 34996; MetaNetX MNXR104042.
- D-Sorbitol [extracellular space] <=> D-Sorbitol [periplasm]. D-sorbitol transport via diffusion (extracellular to periplasm), encoded by k141_123_16 or k141_124_62 or k141_17_37 or k141_98_70. MetaNetX MNXR104288.
- Selenate [extracellular space] <=> Selenate [periplasm]. Selenate transport via diffusion (extracellular to periplasm), encoded by k141_123_16 or k141_124_62 or k141_17_37 or k141_98_70. Rhea 34887, 34888; MetaNetX MNXR104327.
- L-Serine [extracellular space] <=> L-Serine [periplasm]. L-serine transport via diffusion (extracellular to periplasm), encoded by k141_123_16 or k141_124_62 or k141_17_37 or k141_98_70. Rhea 35031, 35032; MetaNetX MNXR104354.
- Shikimate [extracellular space] <=> Shikimate [periplasm]. Shikimate transport via diffusion (extracellular to periplasm), encoded by k141_123_16 or k141_124_62 or k141_17_37 or k141_98_70. MetaNetX MNXR104394.
- Selenite [extracellular space] <=> Selenite [periplasm]. Selenite transport via diffusion (extracellular to periplasm), encoded by k141_123_16 or k141_124_62 or k141_17_37 or k141_98_70. Rhea 34891, 34892; MetaNetX MNXR104325.
- Sulfite [extracellular space] <=> Sulfite [periplasm]. Sulfite transport via diffusion (extracellular to periplasm), encoded by k141_123_16 or k141_124_62 or k141_17_37 or k141_98_70. MetaNetX MNXR104460.
- Sulfate [extracellular space] <=> Sulfate [periplasm]. Sulfate transport via diffusion (extracellular to periplasm), encoded by k141_123_16 or k141_124_62 or k141_17_37 or k141_98_70. Rhea 34983, 34984; MetaNetX MNXR104469.
- Spermidine [extracellular space] <=> Spermidine [periplasm]. Spermidine transport via diffusion (extracellular to periplasm), encoded by k141_123_16 or k141_124_62 or k141_17_37 or k141_98_70. Rhea 35039, 35040; MetaNetX MNXR104495.
- Succinate [extracellular space] <=> Succinate [periplasm]. Succinate transport via diffusion (extracellular to periplasm), encoded by k141_123_16 or k141_124_62 or k141_17_37 or k141_98_70. MetaNetX MNXR104619.
- Sucrose [extracellular space] <=> Sucrose [periplasm]. Sucrose transport transport via diffusion (extracellular to periplasm), encoded by k141_123_16 or k141_124_62 or k141_17_37 or k141_98_70. MetaNetX MNXR104641.
- Sucrose [periplasm] => Sucrose [cytosol]. Sucrose transport via permease, encoded by k141_102_97. MetaNetX MNXR104641.
- Sulfoacetate [extracellular space] <=> Sulfoacetate [periplasm]. Sulfoaceate transport via diffusion (extracellular to periplasm), encoded by k141_123_16 or k141_124_62 or k141_17_37 or k141_98_70. MetaNetX MNXR104646.
- D-Tagatose [extracellular space] <=> D-Tagatose [periplasm]. D Tagatose transport via diffusion extracellular to periplasm, encoded by k141_123_16 or k141_124_62 or k141_17_37 or k141_98_70. MetaNetX MNXR104707.
- D-tartrate [extracellular space] <=> D-tartrate [periplasm]. D-tartrate transport via diffusion (extracellular to periplasm), encoded by k141_123_16 or k141_124_62 or k141_17_37 or k141_98_70. Rhea 35199, 35200; MetaNetX MNXR104722.
- L-tartrate [extracellular space] <=> L-tartrate [periplasm]. Tartrate transport via diffusion (extracellular to periplasm), encoded by k141_123_16 or k141_124_62 or k141_17_37 or k141_98_70. MetaNetX MNXR104724.
- Taurine [extracellular space] <=> Taurine [periplasm]. Taurine transport via diffusion (extracellular to periplasm), encoded by k141_123_16 or k141_124_62 or k141_17_37 or k141_98_70. MetaNetX MNXR104733.
- Thiocyanate [extracellular space] <=> Thiocyanate [periplasm]. Thiocyanate transport via diffusion (extracellular to periplasm), encoded by k141_123_16 or k141_124_62 or k141_17_37 or k141_98_70. MetaNetX MNXR104749.
- Tetrathionate [extracellular space] <=> Tetrathionate [periplasm]. Tetrathionate transport via diffusion extracellular to periplasm, encoded by k141_123_16 or k141_124_62 or k141_17_37 or k141_98_70. MetaNetX MNXR104796.
- Thymidine [extracellular space] <=> Thymidine [periplasm]. Thymidine transport via diffusion (extracellular to periplasm), encoded by k141_123_16 or k141_124_62 or k141_17_37 or k141_98_70. MetaNetX MNXR104821.
- Thiamin [extracellular space] <=> Thiamin [periplasm]. Thiamine transport via diffusion (extracellular to periplasm), encoded by k141_123_16 or k141_124_62 or k141_17_37 or k141_98_70. MetaNetX MNXR131128.
- L-Threonine O-3-phosphate [extracellular space] <=> L-Threonine O-3-phosphate [periplasm]. Phospho-L-threonine transport via diffusion (extracellular to periplasm), encoded by k141_123_16 or k141_124_62 or k141_17_37 or k141_98_70. MetaNetX MNXR104845.
- L-Threonine [extracellular space] <=> L-Threonine [periplasm]. L-threonine transport via diffusion (extracellular to periplasm), encoded by k141_123_16 or k141_124_62 or k141_17_37 or k141_98_70. Rhea 35019, 35020; MetaNetX MNXR104852.
- Thymine [extracellular space] <=> Thymine [periplasm]. Thymine transport via diffusion (extracellular to periplasm), encoded by k141_123_16 or k141_124_62 or k141_17_37 or k141_98_70. MetaNetX MNXR104853.
- Trimethylamine N-oxide [extracellular space] <=> Trimethylamine N-oxide [periplasm]. Trimethylamine N-oxide transport via diffusion (extracellular to periplasm), encoded by k141_123_16 or k141_124_62 or k141_17_37 or k141_98_70. MetaNetX MNXR104882.
- Trimethylamine [extracellular space] <=> Trimethylamine [periplasm]. Trimethylamine transport via diffusion (extracellular to periplasm), encoded by k141_123_16 or k141_124_62 or k141_17_37 or k141_98_70. MetaNetX MNXR104884.
- Trehalose [extracellular space] <=> Trehalose [periplasm]. Trehalose transport via diffusion (extracellular to periplasm), encoded by k141_123_16 or k141_124_62 or k141_17_37 or k141_98_70. Rhea 17629, 17630; MetaNetX MNXR104933.
- L-Tryptophan [extracellular space] <=> L-Tryptophan [periplasm]. L-tryptophan transport via diffusion (extracellular to periplasm), encoded by k141_123_16 or k141_124_62 or k141_17_37 or k141_98_70. MetaNetX MNXR104949.
- Thiosulfate [extracellular space] <=> Thiosulfate [periplasm]. Thiosulfate transport via diffusion (extracellular to periplasm), encoded by k141_123_16 or k141_124_62 or k141_17_37 or k141_98_70. Rhea 32807, 32808; MetaNetX MNXR104966.
- Tetracycline [extracellular space] <=> Tetracycline [periplasm]. Tetracycline transport via diffusion (extracellular to periplasm), encoded by k141_123_16 or k141_124_62 or k141_17_37 or k141_98_70. Rhea 35239, 35240; MetaNetX MNXR104976.
- Tyramine [extracellular space] <=> Tyramine [periplasm]. Tyramine transport via diffusion (extracellular to periplasm), encoded by k141_123_16 or k141_124_62 or k141_17_37 or k141_98_70. MetaNetX MNXR104985.
- Phosphotyrosine [extracellular space] <=> Phosphotyrosine [periplasm]. Phopho-L-tyrosine transport via diffusion (extracellular to periplasm), encoded by k141_123_16 or k141_124_62 or k141_17_37 or k141_98_70. MetaNetX MNXR104999.
- L-Tyrosine [extracellular space] <=> L-Tyrosine [periplasm]. L-tyrosine transport via diffusion (extracellular to periplasm), encoded by k141_123_16 or k141_124_62 or k141_17_37 or k141_98_70. MetaNetX MNXR105002.
- UDP-N-acetyl-D-glucosamine [extracellular space] <=> UDP-N-acetyl-D-glucosamine [periplasm]. UDP-N-acetyl-D-glucosamine transport via diffusion (extracellular to periplasm), encoded by k141_123_16 or k141_124_62 or k141_17_37 or k141_98_70. MetaNetX MNXR105021.
- UDP-N-acetyl-D-galactosamine [extracellular space] <=> UDP-N-acetyl-D-galactosamine [periplasm]. UDP-N-acetyl-D-galactosamine transport via diffusion (extracellular to periplasm), encoded by k141_123_16 or k141_124_62 or k141_17_37 or k141_98_70. MetaNetX MNXR105046.
- UDPgalactose [extracellular space] <=> UDPgalactose [periplasm]. UDPgalactose transport via diffusion (extracellular to periplasm), encoded by k141_123_16 or k141_124_62 or k141_17_37 or k141_98_70. MetaNetX MNXR105061.
- UDP-D-glucuronate [extracellular space] <=> UDP-D-glucuronate [periplasm]. UDP-D-glucuronate transport via diffusion (extracellular to periplasm), encoded by k141_123_16 or k141_124_62 or k141_17_37 or k141_98_70. MetaNetX MNXR105066.
- UDPglucose [extracellular space] <=> UDPglucose [periplasm]. UDPglucose transport via diffusion (extracellular to periplasm), encoded by k141_123_16 or k141_124_62 or k141_17_37 or k141_98_70. MetaNetX MNXR143086.
- UMP [extracellular space] <=> UMP [periplasm]. UMP transport via diffusion (extracellular to periplasm), encoded by k141_123_16 or k141_124_62 or k141_17_37 or k141_98_70. Rhea 27926, 27927; MetaNetX MNXR105127.
- Urate [extracellular space] <=> Urate [periplasm]. Uric acid transport, encoded by k141_123_16 or k141_124_62 or k141_17_37 or k141_98_70.
- Uracil [extracellular space] <=> Uracil [periplasm]. Uracil transport via diffusion (extracellular to periplasm), encoded by k141_123_16 or k141_124_62 or k141_17_37 or k141_98_70. Rhea 27318, 27319; MetaNetX MNXR105147.
- Urea [extracellular space] <=> Urea [periplasm]. Urea transport via diffusion (extracellular to periplasm), encoded by k141_123_16 or k141_124_62 or k141_17_37 or k141_98_70. Rhea 32799, 32800; MetaNetX MNXR105156.
- L-Valine [extracellular space] <=> L-Valine [periplasm]. L-valine transport via diffusion (extracellular to periplasm), encoded by k141_123_16 or k141_124_62 or k141_17_37 or k141_98_70. Rhea 29703, 29704; MetaNetX MNXR105190.
- Xanthine [extracellular space] <=> Xanthine [periplasm]. Xanthine transport via diffusion (extracellular to periplasm), encoded by k141_123_16 or k141_124_62 or k141_17_37 or k141_98_70. MetaNetX MNXR105226.
- Xanthosine 5'-phosphate [extracellular space] <=> Xanthosine 5'-phosphate [periplasm]. XMP transport via diffusion (extracellular to periplasm), encoded by k141_123_16 or k141_124_62 or k141_17_37 or k141_98_70. MetaNetX MNXR105231.
- Xanthosine [extracellular space] <=> Xanthosine [periplasm]. Xanthosine transport via diffusion (extracellular to periplasm), encoded by k141_123_16 or k141_124_62 or k141_17_37 or k141_98_70. MetaNetX MNXR105247.
- L-Xylulose [extracellular space] <=> L-Xylulose [periplasm]. L-xylulose transport via diffusion (extracellular to periplasm), encoded by k141_123_16 or k141_124_62 or k141_17_37 or k141_98_70. MetaNetX MNXR138931.
- D-Xylose [extracellular space] <=> D-Xylose [periplasm]. D-xylose transport via diffusion (extracellular to periplasm), encoded by k141_123_16 or k141_124_62 or k141_17_37 or k141_98_70. MetaNetX MNXR105270.
- Zinc [extracellular space] <=> Zinc [periplasm]. Zinc (Zn+2) transport via diffusion (extracellular to periplasm), encoded by k141_123_16 or k141_124_62 or k141_17_37 or k141_98_70. Rhea 29351, 29352; MetaNetX MNXR105280.

Subsystem: Transport, Outer Membrane Porin